Path2Models BMID000000141101: Reactions with no subsystem (part 2 of 4)
Organism: Streptococcus pyogenes serotype M6 (strain ATCC BAA-946 / MGAS10394)
541 reactions and 348 genes.

reaction | equation | compartment | EC | gene rule | PMID
MNXR64075_i | H(+) + a cis,cis-delta11,23-3-oxo-C42:2-[acp] + NADPH ⇌ a cis,cis-delta11,23-3-hydroxyC42:2-[acp] + NADP(+) | intracellular | 1.1.1.100 | MetaCyc_GHNO_439_MONOMER or MetaCyc_GHNO_1557_MONOMER | -
MNXR5632_i | H(+) + oxalatosuccinate(3-) + NADPH ⇌ D-threo-isocitrate(3-) + NADP(+) | intracellular | 1.1.1.-, 1.1.1.42 | - | -
MNXR444_i | H2O + cis-aconitate(3-) ⇌ D-threo-isocitrate(3-) | intracellular | 4.2.1.3 | - | -
D-Gluconate:NADP+ 5-oxidoreductase | H(+) + NADPH + 5-dehydro-D-gluconate ⇌ D-gluconate + NADP(+) | intracellular | 1.1.1.69 | MetaCyc_GHNO_601_MONOMER | -
MNXR63284_i | H(+) + NADPH + acetoacetyl-CoA ⇌ (R)-3-hydroxybutanoyl-CoA(4-) + NADP(+) | intracellular | 1.1.1.36 | MetaCyc_GHNO_1557_MONOMER | -
MNXR24381_i | a (1'-hydroxy-3',5'-dioxo-2'-(3''-oxobutanoyl)cyclohexyl)-3,5-dioxohexanethioate-[PKS-acp] + NADPH ⇌ a (1',5'-dihydroxy-3'-oxo-2'-(3''-oxobutanoyl)cyclohexyl)-3,5-dioxohexanethioate-[PKS-acp] + NADP(+) | intracellular | 1.3.1.- | MetaCyc_GHNO_1507_MONOMER | -
RXN-13971 | NADP(+) ⇌ cyclic ADP-ribose phosphate: C15H19N5O16P3 + nicotinamide | intracellular | - | MetaCyc_GHNO_236_MONOMER | -
RXN-13872 | NAD(+) ⇌ cyclic ADP-ribose: C15H20N5O13P2 + nicotinamide | intracellular | - | MetaCyc_GHNO_236_MONOMER | -
RXN-13973 | NADP(+) + nicotinate ⇌ nicotinate-adenine dinucleotide phosphate: C21H23N6O18P3 + nicotinamide | intracellular | - | MetaCyc_GHNO_236_MONOMER | -
RXN-13972 | cyclic ADP-ribose phosphate: C15H19N5O16P3 + nicotinate ⇌ nicotinate-adenine dinucleotide phosphate: C21H23N6O18P3 | intracellular | - | MetaCyc_GHNO_236_MONOMER | -
RXN-13873 | cyclic ADP-ribose: C15H20N5O13P2 + H2O ⇌ ADP-D-ribose + H(+) | intracellular | - | MetaCyc_GHNO_236_MONOMER | -
MNXR6719_i | H(+) + NADPH + 5-dehydro-D-gluconate ⇌ L-idonate + NADP(+) | intracellular | 1.1.1.128, 1.1.1.264 | MetaCyc_GHNO_124_MONOMER | -
MNXR63792_i | H(+) + a butyryl-[acp] + malonyl-CoA ⇌ CoA + CO(2) + a 3-oxo-hexanoyl-[acp] | intracellular | 2.3.1.41 | MetaCyc_GHNO_1556_MONOMER or MetaCyc_GHNO_1561_MONOMER | -
MNXR37880_i | CO(2) + a 3-oxo-hexanoyl-[acp] + holo-[acyl-carrier protein] ⇌ a butyryl-[acp] + a malonyl-[acp] | intracellular | 2.3.1.41 | MetaCyc_GHNO_1556_MONOMER or MetaCyc_GHNO_1561_MONOMER | -
MNXR23948_i | H(+) + NADH(2-) + a crotonyl-[acp] ⇌ a butyryl-[acp] + NAD(+) | intracellular | 1.3.1.9 | MetaCyc_GHNO_1559_MONOMER | -
MNXR22908_i | H(+) + NADH(2-) + 2-methylbutanal ⇌ 2-methylbutan-1-ol + NAD(+) | intracellular | 1.1.1.1 | MetaCyc_GHNO_122_MONOMER or MetaCyc_GHNO_124_MONOMER | -
MNXR22689_i | H(+) + NADH(2-) + 3-indoleglycolaldehyde ⇌ NAD(+) + indole-3-glycol | intracellular | 1.1.1.1 | MetaCyc_GHNO_122_MONOMER or MetaCyc_GHNO_124_MONOMER | -
MNXR21032_i | H(+) + NADH(2-) + (5-hydroxyindol-3-yl)acetaldehyde ⇌ NAD(+) + 5-hydroxytryptophol | intracellular | 1.1.1.1 | MetaCyc_GHNO_122_MONOMER or MetaCyc_GHNO_124_MONOMER | -
3-Methylbutanol:NAD(P) oxidoreductase | H(+) + NADH(2-) + 3-methylbutanal ⇌ isoamylol + NAD(+) | intracellular | 1.1.1.1, 1.1.1.265 | MetaCyc_GHNO_122_MONOMER or MetaCyc_GHNO_124_MONOMER | -
RXN66-478 | phytol + NAD(+) ⇌ phytenal: C20H38O + NADH(2-) + H(+) | intracellular | - | MetaCyc_GHNO_122_MONOMER or MetaCyc_GHNO_124_MONOMER | -
MNXR21100_i | H(+) + NADH(2-) + 3-methoxy-4-hydroxyphenylglycolaldehyde ⇌ 3-methoxy-4-hydroxyphenylglycol + NAD(+) | intracellular | 1.1.1.1 | MetaCyc_GHNO_122_MONOMER or MetaCyc_GHNO_124_MONOMER | -
Secondary_alcohol:NAD+ oxidoreductase | H(+) + NADH(2-) + ketone ⇌ a secondary alcohol + NAD(+) | intracellular | 1.1.1.1, 1.1.1.- | MetaCyc_GHNO_122_MONOMER or MetaCyc_GHNO_124_MONOMER | -
MNXR22914_i | H(+) + NADH(2-) + 3-methylthiopropanal ⇌ 3-methylthiopropanol + NAD(+) | intracellular | 1.1.1.1 | MetaCyc_GHNO_122_MONOMER or MetaCyc_GHNO_124_MONOMER | -
MNXR23951_i | H(+) + NADH(2-) + a trans-Δ2-decenoyl-[acp] ⇌ a decanoyl-[acp] + NAD(+) | intracellular | 1.3.1.9 | MetaCyc_GHNO_1559_MONOMER | -
MNXR23954_i | H(+) + NADH(2-) + a trans hexadecenoyl-[acp] ⇌ a palmitoyl-[acp] + NAD(+) | intracellular | 1.3.1.9 | MetaCyc_GHNO_1559_MONOMER | -
MNXR37887_i | H2O + a palmitoyl-[acp] ⇌ H(+) + palmitate + holo-[acyl-carrier protein] | intracellular | 3.1.2.14 | MetaCyc_GHNO_851_MONOMER | -
MNXR64033_i | a cis-delta7-C26:1-[acp] + a malonyl-[acp] ⇌ a cis-delta9-3-oxo-C28:1-[acp] + CO(2) + holo-[acyl-carrier protein] | intracellular | 2.3.1.41 | MetaCyc_GHNO_1556_MONOMER or MetaCyc_GHNO_1561_MONOMER | -
MNXR37413_i | a 3-oxo-pimelyl-[acp] methyl ester + CO(2) + holo-[acyl-carrier protein] ⇌ a glutaryl-[acp] methyl ester + a malonyl-[acp] | intracellular | 2.3.1.41 | MetaCyc_GHNO_1556_MONOMER or MetaCyc_GHNO_1561_MONOMER | -
MNXR64084_i | a cis-delta15-C34:1-[acp] + a malonyl-[acp] ⇌ a cis-delta17-3-oxo-C36:1-[acp] + CO(2) + holo-[acyl-carrier protein] | intracellular | 2.3.1.41 | MetaCyc_GHNO_1556_MONOMER or MetaCyc_GHNO_1561_MONOMER | -
MNXR37888_i | H2O + a palmitoleoyl-[acp] ⇌ H(+) + holo-[acyl-carrier protein] + palmitoleate | intracellular | 3.1.2.14 | MetaCyc_GHNO_851_MONOMER | -
MNXR36837_i | CO(2) + a 3-oxoacyl-[acp] + holo-[acyl-carrier protein] ⇌ a 2,3,4-saturated fatty acyl-[acp] + a malonyl-[acp] | intracellular | 2.3.1.41 | MetaCyc_GHNO_1556_MONOMER or MetaCyc_GHNO_1561_MONOMER | -
MNXR20330_i | H(+) + NADH(2-) + a trans-2-enoyl-[acyl-carrier protein] ⇌ a 2,3,4-saturated fatty acyl-[acp] + NAD(+) | intracellular | 1.3.1.9 | MetaCyc_GHNO_1559_MONOMER | -
MNXR23950_i | H(+) + NADH(2-) + a trans oct-2-enoyl-[acp] ⇌ an octanoyl-[acp] + NAD(+) | intracellular | 1.3.1.9 | MetaCyc_GHNO_1559_MONOMER | -
MNXR23953_i | H(+) + NADH(2-) + a trans tetradec-2-enoyl-[acp] ⇌ a myristoyl-[acp] + NAD(+) | intracellular | 1.3.1.9 | - | -
MNXR37325_i | H2O + a myristoyl-[acp] ⇌ myristate + holo-[acyl-carrier protein] | intracellular | 3.1.2.14 | MetaCyc_GHNO_851_MONOMER | -
MNXR62745_i | H2O + a docosapentaenoyl [acp] ⇌ all-cis-7,10,13,16,19-docosapentaenoate + holo-[acyl-carrier protein] | intracellular | 3.1.2.14 | MetaCyc_GHNO_851_MONOMER | -
MNXR36854_i | H2O + an oleoyl-[acp] ⇌ oleate + holo-[acyl-carrier protein] | intracellular | 3.1.2.14 | MetaCyc_GHNO_851_MONOMER | -
MNXR64009_i | a cis-delta17-C36:1-[acp] + a malonyl-[acp] ⇌ a cis-delta19-3-oxo-C38:1-[acp] + CO(2) + holo-[acyl-carrier protein] | intracellular | 2.3.1.41 | MetaCyc_GHNO_1556_MONOMER or MetaCyc_GHNO_1561_MONOMER | -
MNXR64020_i | a cis-delta11-3-oxo-C30:1-[acp] + CO(2) + holo-[acyl-carrier protein] ⇌ a cis-delta9-C28:1-[acp] + a malonyl-[acp] | intracellular | 2.3.1.41 | MetaCyc_GHNO_1556_MONOMER or MetaCyc_GHNO_1561_MONOMER | -
MNXR64045_i | a cis-delta5-C24:1-[acp] + a malonyl-[acp] ⇌ a cis-delta7-3-oxo-C26:1-[acp] + CO(2) + holo-[acyl-carrier protein] | intracellular | 2.3.1.41 | MetaCyc_GHNO_1556_MONOMER or MetaCyc_GHNO_1561_MONOMER | -
MNXR37885_i | CO(2) + a 3-oxo-palmitoyl-[acp] + holo-[acyl-carrier protein] ⇌ a myristoyl-[acp] + a malonyl-[acp] | intracellular | 2.3.1.41 | - | -
MNXR63797_i | H(+) + a myristoyl-[acp] + malonyl-CoA ⇌ CoA + CO(2) + a 3-oxo-palmitoyl-[acp] | intracellular | 2.3.1.41 | MetaCyc_GHNO_1556_MONOMER or MetaCyc_GHNO_1561_MONOMER | -
MNXR64034_i | a cis-delta11-C30:1-[acp] + a malonyl-[acp] ⇌ a cis-delta13-3-oxo-C32:1-[acp] + CO(2) + holo-[acyl-carrier protein] | intracellular | 2.3.1.41 | MetaCyc_GHNO_1556_MONOMER or MetaCyc_GHNO_1561_MONOMER | -
MNXR63775_i | H2O + a stearoyl-[acp] ⇌ H(+) + stearate + holo-[acyl-carrier protein] | intracellular | 3.1.2.14 | MetaCyc_GHNO_851_MONOMER | -
MNXR64047_i | a cis-delta13-C32:1-[acp] + a malonyl-[acp] ⇌ a cis-delta15-3-oxo-C34:1-[acp] + CO(2) + holo-[acyl-carrier protein] | intracellular | 2.3.1.41 | MetaCyc_GHNO_1556_MONOMER or MetaCyc_GHNO_1561_MONOMER | -
MNXR64038_i | a cis-docos-3-enoyl-[acp] + a malonyl-[acp] ⇌ a cis-delta5-3-oxo-C24:1-[acp] + CO(2) + holo-[acyl-carrier protein] | intracellular | 2.3.1.41 | MetaCyc_GHNO_1556_MONOMER or MetaCyc_GHNO_1561_MONOMER | -
MNXR61508_i | CO(2) + a 3-oxoacyl-[acp] + holo-[acyl-carrier protein] ⇌ a malonyl-[acp] + acyl-[acyl-carrier protein] | intracellular | 2.3.1.41 | MetaCyc_GHNO_1556_MONOMER or MetaCyc_GHNO_1561_MONOMER | -
MNXR47463_i | CO(2) + an acetoacetyl-[acp] + holo-[acyl-carrier protein] ⇌ acetyl-[acyl-carrier protein] + a malonyl-[acp] | intracellular | 2.3.1.41 | - | -
MNXR62017_i | H(+) + holo-[acyl-carrier protein] + malonyl-CoA ⇌ CoA + a malonyl-[acp] | intracellular | 2.3.1.39 | MetaCyc_GHNO_1558_MONOMER | -
acyl-[acyl-carrier-protein]:NAD+ oxidoreductase | H(+) + NADH(2-) + a trans-2-enoyl-[acyl-carrier protein] ⇌ NAD(+) + acyl-[acyl-carrier protein] | intracellular | 1.3.1.9 | MetaCyc_GHNO_1559_MONOMER | -
MNXR23934_i | H(+) + NADH(2-) + a trans-octadec-2-enoyl-[acp] ⇌ a stearoyl-[acp] + NAD(+) | intracellular | 1.3.1.9 | - | -
MNXR23949_i | H(+) + NADH(2-) + a trans hex-2-enoyl-[acp] ⇌ a hexanoyl-[acp] + NAD(+) | intracellular | 1.3.1.9 | - | -
MNXR63793_i | H(+) + a hexanoyl-[acp] + malonyl-CoA ⇌ CoA + CO(2) + a 3-oxo-octanoyl-[acp] | intracellular | 2.3.1.41 | MetaCyc_GHNO_1556_MONOMER or MetaCyc_GHNO_1561_MONOMER | -
Dihydrolipoamide:NAD+ oxidoreductase | H(+) + NADH(2-) + lipoamide ⇌ (R)-dihydrolipoamide + NAD(+) | intracellular | 1.8.1.4 | MetaCyc_GHNO_840_MONOMER | -
MNXR55828_i | (R)-dihydrolipoamide + acetyl-CoA(4-) ⇌ CoA + S-acetyldihydrolipoamide | intracellular | 2.3.1.12 | MetaCyc_GHNO_838_MONOMER | -
MNXR23952_i | H(+) + NADH(2-) + a trans dodec-2-enoyl-[acp] ⇌ a dodecanoyl-[acp] + NAD(+) | intracellular | 1.3.1.9 | - | -
NADH:hydrogen-peroxide oxidoreductase | 2 H2O + NAD(+) ⇌ H(+) + NADH(2-) + hydrogen peroxide | intracellular | 1.11.1.1, 1.11.1.2, 1.11.1.5, 1.11.1.6, 1.11.1.7 | MetaCyc_GHNO_1498_MONOMER | -
MNXR22918_i | H(+) + NADH(2-) + an [apo BCAA dehydrogenase E2 protein] N6-lipoyl-L-lysine ⇌ an [apo BCAA dehydrogenase E2 protein] N6-dihydrolipoyl-L-lysine + NAD(+) | intracellular | 1.8.1.4 | MetaCyc_GHNO_840_MONOMER | -
MNXR37889_i | petroselinate + holo-[acyl-carrier protein] ⇌ a petroselinoyl-[acp] + H2O | intracellular | 3.1.2.14 | - | -
MNXR62724_i | H2O + a dihomo γ linolenoyl [acp] ⇌ H(+) + all-cis-icosa-8,11,14-trienoate + holo-[acyl-carrier protein] | intracellular | 3.1.2.14 | MetaCyc_GHNO_851_MONOMER | -
MNXR22988_i | diphosphate(3-) + AMP + acyl-CoA ⇌ CoA + ATP + oleate | intracellular | 6.2.1.3 | MetaCyc_GHNO_523_MONOMER | -
MNXR2010_i | diphosphate(3-) + AMP + oleoyl-CoA(4-) ⇌ CoA + ATP + oleate | intracellular | 6.2.1.3 | MetaCyc_GHNO_523_MONOMER | -
MNXR63935_i | Dimethylallyl diphosphate + polynucleotide ⇌ diphosphate(3-) + a tRNA containing N6-dimethylallyladenosine | intracellular | 2.5.1.75 | MetaCyc_GHNO_808_MONOMER | -
RXN66-483 | a 2-methyl branched 2,3,4-saturated fatty acid: + CoA + ATP ⇌ a 2-methyl branched 2,3,4-saturated fatty acyl-CoA: + diphosphate(3-) + AMP | intracellular | - | MetaCyc_GHNO_523_MONOMER | -
MNXR2015_i | diphosphate(3-) + AMP + linoleoyl-CoA(4-) ⇌ CoA + linoleate + ATP | intracellular | 6.2.1.3 | MetaCyc_GHNO_523_MONOMER | -
MNXR64141_i | diphosphate(3-) + AMP + a 3-methyl-branched 2,3,4-saturated fatty acyl-CoA ⇌ CoA + ATP + a 3-methyl-branched 2,3,4-saturated fatty acid | intracellular | 6.2.1.- | MetaCyc_GHNO_523_MONOMER | -
MNXR22341_i | diphosphate(3-) + AMP + 3-[(3aS,4S,7aS)-7a-methyl-1,5-dioxo-octahydro-1H-inden-4-yl]propanoyl-CoA ⇌ CoA + ATP + 9,17-dioxo-1,2,3,4,10,19-hexanorandrostan-5-oate | intracellular | 6.2.1.3 | MetaCyc_GHNO_523_MONOMER | -
MNXR55347_i | diphosphate(3-) + AMP + α-linolenoyl-CoA ⇌ CoA + ATP + alpha-linolenate | intracellular | 6.2.1.3 | MetaCyc_GHNO_523_MONOMER | -
MNXR61858_i | diphosphate(3-) + AMP + a 2,3,4-saturated fatty acyl CoA ⇌ CoA + ATP + a 2,3,4-saturated fatty acid | intracellular | 6.2.1.3 | MetaCyc_GHNO_523_MONOMER | -
MNXR62670_i | 2 H(+) + 3-oxocholest-4-en-26-oate + CoA + ATP ⇌ diphosphate(3-) + AMP + 3-oxocholest-4-en-26-oyl-CoA | intracellular | 6.2.1.3 | MetaCyc_GHNO_523_MONOMER | -
MNXR62726_i | diphosphate(3-) + AMP + eicosapentaenoyl-CoA ⇌ CoA + all-cis-5,8,11,14,17-icosapentaenoate + ATP | intracellular | 6.2.1.3 | MetaCyc_GHNO_523_MONOMER | -
MNXR1994_i | caprate + CoA + ATP ⇌ diphosphate(3-) + AMP + decanoyl-CoA | intracellular | 6.2.1.3 | - | -
MNXR64149_i | diphosphate(3-) + AMP + a straight chain 2,3,4-saturated fatty acyl CoA ⇌ CoA + ATP + a straight chain 2,3,4-saturated fatty acid | intracellular | 6.2.1.- | - | -
MNXR2041_i | diphosphate(3-) + AMP + octanoyl-CoA(4-) ⇌ CoA + ATP + octanoate | intracellular | 6.2.1.2, 6.2.1.3 | - | -
RXN66-480 | phytenate: C20H37O2 + ATP + CoA ⇌ phytenoyl-CoA: C41H68N7O17P3S + AMP + diphosphate(3-) | intracellular | - | MetaCyc_GHNO_523_MONOMER | -
RXN66-484 | pristanate + CoA + ATP ⇌ pristanoyl-CoA + diphosphate(3-) + AMP | intracellular | - | - | -
MNXR55353_i | diphosphate(3-) + (Z)-15-tetracosenoyl-CoA + AMP ⇌ CoA + ATP + nervonate | intracellular | 6.2.1.3 | MetaCyc_GHNO_523_MONOMER | -
MNXR24114_i | H(+) + an apo glycine-cleavage complex H protein + lipoate + ATP ⇌ diphosphate(3-) + AMP + a [glycine-cleavage complex H protein] N6-lipoyl-L-lysine | intracellular | 2.7.7.63 | MetaCyc_GHNO_843_MONOMER or MetaCyc_GHNO_977_MONOMER or MetaCyc_GHNO_983_MONOMER | -
MNXR62758_i | AMP + a [glycine-cleavage complex H protein] N6-lipoyl-L-lysine ⇌ an apo glycine-cleavage complex H protein + lipoyl-AMP(1-) | intracellular | 2.7.7.63 | MetaCyc_GHNO_843_MONOMER or MetaCyc_GHNO_977_MONOMER or MetaCyc_GHNO_983_MONOMER | -
MNXR63595_i | AMP + a [lipoyl-carrier protein] N6-lipoyl-L-lysine ⇌ lipoyl-AMP(1-) + lipoylprotein | intracellular | 2.7.7.63 | MetaCyc_GHNO_843_MONOMER or MetaCyc_GHNO_977_MONOMER or MetaCyc_GHNO_983_MONOMER | -
MNXR62751_i | H2O + a [lipoyl-carrier protein] N6-lipoyl-L-lysine ⇌ lipoate + lipoylprotein | intracellular | 3.5.1.- | - | -
MNXR22786_i | H(+) + ribose-1-arsenate + dihydrolipoate ⇌ lipoate + aldehydo-D-ribose + arsenite(1-) | intracellular | - | MetaCyc_GHNO_420_MONOMER or MetaCyc_GHNO_771_MONOMER | -
MNXR6175_i | H2O + uridine ⇌ uracil + aldehydo-D-ribose | intracellular | 3.2.2.3 | - | -
MNXR24172_i | H2O + guanosine ⇌ aldehydo-D-ribose + guanine | intracellular | 3.2.2.1 | - | -
MNXR5507_i | H2O + cytidine ⇌ aldehydo-D-ribose + cytosine | intracellular | 3.2.2.- | - | -
MNXR24255_i | beta-D-ribose ⇌ aldehydo-D-ribose | intracellular | - | - | -
MNXR20082_i | H2O + adenosine ⇌ adenine + aldehydo-D-ribose | intracellular | 3.2.2.7 | - | -
MNXR21667_i | 5'-chloro-5'-deoxyadenosine + phosphate ⇌ 5-chloro-5-deoxyribose 1-phosphate + adenine | intracellular | 2.4.2.1 | MetaCyc_GHNO_772_MONOMER or MetaCyc_GHNO_773_MONOMER | -
MNXR21687_i | 5'-deoxy-5'-fluoroadenosine + phosphate ⇌ 5-fluoro-5-deoxy-D-ribose-1-phosphate + adenine | intracellular | 2.4.2.1 | MetaCyc_GHNO_772_MONOMER or MetaCyc_GHNO_773_MONOMER | -
MNXR21688_i | 5-fluoro-5-deoxy-D-ribose-1-phosphate ⇌ 5-fluoro-5-deoxy-d-ribulose-1-phosphate | intracellular | 5.3.1.- | - | -
MNXR21689_i | fluoroacetaldehyde + glycerone phosphate ⇌ 5-fluoro-5-deoxy-d-ribulose-1-phosphate | intracellular | - | - | -
MNXR24120_i | 2 H(+) + an epoxyqueuosine34 in tRNA + adenine + L-methionine zwitterion ⇌ a 7-aminomethyl-7-deazaguanosine34 in tRNA + S-adenosyl-L-methionine | intracellular | 2.4.99.17 | MetaCyc_GHNO_1175_MONOMER | -
MNXR63854_i | 7-ammoniomethyl-7-deazaguanine + a guanine34 in tRNA ⇌ a 7-aminomethyl-7-deazaguanosine34 in tRNA + guanine | intracellular | 2.4.2.29 | MetaCyc_GHNO_260_MONOMER | -
MNXR62085_i | H(+) + queuine + a guanine34 in tRNA ⇌ guanine + queuosine at position 34 of a tRNA | intracellular | 2.4.2.29 | MetaCyc_GHNO_260_MONOMER | -
MNXR49556_i | an epoxyqueuosine34 in tRNA ⇌ queuosine at position 34 of a tRNA | intracellular | - | MetaCyc_GHNO_606_MONOMER | -
MNXR64212_i | H(+) + S-adenosyl-L-homocysteine + a tRNA containing 5-methyluridine54 ⇌ S-adenosyl-L-methionine + a tRNA uridine54 | intracellular | 2.1.1.35 | MetaCyc_GHNO_1398_MONOMER | -
S-adenosyl-L-methionine:tRNA 5-methylaminomethyl-2-thiouridine methyltransferase | H(+) + S-adenosyl-L-homocysteine + tRNA containing 5-methylaminomethyl-2-thiouridylate ⇌ S-adenosyl-L-methionine + a tRNA containing 5-aminomethyl-2-thiouridine | intracellular | 2.1.1.61 | MetaCyc_GHNO_1939_MONOMER | -
S-adenosyl-L-methionine:fluoride adenosyltransferase | 5'-deoxy-5'-fluoroadenosine + L-methionine zwitterion ⇌ S-adenosyl-L-methionine + fluoride | intracellular | 2.5.1.63 | - | -
MNXR49917_i | S-adenosyl-L-methionine + a reduced flavodoxin + a [formate C acetyltransferase]-glycine ⇌ a [formate C acetyltransferase]-glycin -2-yl radical + a flavodoxin semiquinone + 5'-deoxyadenosine + L-methionine zwitterion | intracellular | 1.97.1.4 | MetaCyc_GHNO_400_MONOMER or MetaCyc_GHNO_1830_MONOMER or MetaCyc_GHNO_1870_MONOMER | -
MNXR57577_i | 3 H(+) + 5'-deoxyadenosine + formate + L-methionine zwitterion + 4-amino-2-methyl-5-phosphonatomethylpyrimidine(2-) + carbon monoxide ⇌ S-adenosyl-L-methionine + 5-amino-1-(5-phosphonato-D-ribosyl)imidazol-3-ium | intracellular | 4.1.99.17 | - | -
MNXR24277_i | S-adenosyl-L-homocysteine + a methylated ribosomal protein L11 ⇌ S-adenosyl-L-methionine + a non-methylated ribosomal protein L11 | intracellular | - | MetaCyc_GHNO_1780_MONOMER | -
MNXR57390_i | H(+) + 5-methylcytosine967 in 16S rRNA + S-adenosyl-L-homocysteine ⇌ cytosine967 in 16S rRNA + S-adenosyl-L-methionine | intracellular | 2.1.1.176 | MetaCyc_GHNO_1455_MONOMER | -
MNXR57400_i | H(+) + 5-methyluracil1939 in 23S rRNA + S-adenosyl-L-homocysteine ⇌ uracil1939 in 23S rRNA + S-adenosyl-L-methionine | intracellular | 2.1.1.190 | MetaCyc_GHNO_1130_MONOMER | -
R02961 | H(+) + DNA-6-Methyl-Amino-Purines + S-adenosyl-L-homocysteine ⇌ DNA-Adenines + S-adenosyl-L-methionine | intracellular | 2.1.1.72 | MetaCyc_GHNO_191_MONOMER or MetaCyc_GHNO_1204_MONOMER | -
MNXR57387_i | H(+) + N2-methylguanine1207 in 16S rRNA + S-adenosyl-L-homocysteine ⇌ guanine1207 in 16S rRNA + S-adenosyl-L-methionine | intracellular | 2.1.1.172 | MetaCyc_GHNO_993_MONOMER | -
MNXR57541_i | H(+) + S-adenosyl-L-homocysteine + N1-methylguanine9 in tRNA ⇌ guanine9 in tRNA + S-adenosyl-L-methionine | intracellular | 2.1.1.221 | MetaCyc_GHNO_732_MONOMER | -
MNXR57540_i | H(+) + S-adenosyl-L-homocysteine + N1-methylguanine37 in tRNA ⇌ guanine37 in tRNA + S-adenosyl-L-methionine | intracellular | 2.1.1.228 | MetaCyc_GHNO_732_MONOMER | -
MNXR24845_i | S-adenosyl-L-homocysteine + N7-methylguanine46 in tRNA ⇌ guanine46 in tRNA + S-adenosyl-L-methionine | intracellular | 2.1.1.33 | MetaCyc_GHNO_1535_MONOMER | -
MNXR49698_i | S-adenosyl-L-homocysteine + a methylated methyl acceptor ⇌ S-adenosyl-L-methionine + a demethylated methyl acceptor | intracellular | 2.1.1.- | - | -
MNXR63596_i | thioredoxin + a protein-L-methionine-(S)-S-oxide ⇌ thioredoxin disulfide + H2O + L-methionine zwitterion | intracellular | 1.8.4.11 | MetaCyc_GHNO_463_MONOMER or MetaCyc_GHNO_858_MONOMER or MetaCyc_GHNO_1363_MONOMER | -
MNXR61744_i | H2O + a protein with N-terminal methionine ⇌ L-methionine zwitterion + a peptide | intracellular | 3.4.11.18 | MetaCyc_GHNO_1135_MONOMER | -
MNXR61742_i | protein polypeptide chain ⇌ a peptide | intracellular | 3.4.11.15, 3.4.11.20, 3.4.11.21, 3.4.11.3, 3.4.11.6, 3.4.18.1, 3.4.21.-, 3.4.21.1, 3.4.21.10, 3.4.21.100, 3.4.21.102, 3.4.21.103, 3.4.21.106, 3.4.21.107, 3.4.21.108, 3.4.21.109, 3.4.21.112, 3.4.21.117, 3.4.21.118, 3.4.21.12, 3.4.21.19, 3.4.21.2, 3.4.21.20, 3.4.21.25, 3.4.21.26, 3.4.21.3, 3.4.21.34, 3.4.21.35, 3.4.21.36, 3.4.21.37, 3.4.21.39, 3.4.21.4, 3.4.21.48, 3.4.21.49, 3.4.21.50, 3.4.21.53, 3.4.21.57, 3.4.21.59, 3.4.21.61, 3.4.21.62, 3.4.21.63, 3.4.21.64, 3.4.21.65, 3.4.21.66, 3.4.21.67, 3.4.21.70, 3.4.21.71, 3.4.21.76, 3.4.21.78, 3.4.21.79, 3.4.21.80, 3.4.21.81, 3.4.21.82, 3.4.21.90, 3.4.21.91, 3.4.21.92, 3.4.21.93, 3.4.21.94, 3.4.21.96, 3.4.21.97, 3.4.21.99, 3.4.22.1, 3.4.22.10, 3.4.22.15, 3.4.22.16, 3.4.22.2, 3.4.22.25, 3.4.22.27, 3.4.22.3, 3.4.22.30, 3.4.22.31, 3.4.22.32, 3.4.22.33, 3.4.22.34, 3.4.22.35, 3.4.22.37, 3.4.22.38, 3.4.22.39, 3.4.22.41, 3.4.22.42, 3.4.22.43, 3.4.22.44, 3.4.22.46, 3.4.22.47, 3.4.22.48, 3.4.22.50, 3.4.22.51, 3.4.22.52, 3.4.22.6, 3.4.22.67, 3.4.22.7, 3.4.22.8, 3.4.23.1, 3.4.23.12, 3.4.23.16, 3.4.23.18, 3.4.23.19, 3.4.23.2, 3.4.23.20, 3.4.23.21, 3.4.23.22, 3.4.23.23, 3.4.23.24, 3.4.23.25, 3.4.23.26, 3.4.23.28, 3.4.23.29, 3.4.23.3, 3.4.23.30, 3.4.23.31, 3.4.23.32, 3.4.23.34, 3.4.23.40, 3.4.23.41, 3.4.23.42, 3.4.23.44, 3.4.23.47, 3.4.23.49, 3.4.23.5, 3.4.24.1, 3.4.24.11, 3.4.24.12, 3.4.24.15, 3.4.24.17, 3.4.24.18, 3.4.24.20, 3.4.24.21, 3.4.24.22, 3.4.24.23, 3.4.24.24, 3.4.24.25, 3.4.24.26, 3.4.24.27, 3.4.24.28, 3.4.24.29, 3.4.24.30, 3.4.24.31, 3.4.24.33, 3.4.24.34, 3.4.24.35, 3.4.24.36, 3.4.24.37, 3.4.24.38, 3.4.24.39, 3.4.24.40, 3.4.24.41, 3.4.24.42, 3.4.24.43, 3.4.24.44, 3.4.24.45, 3.4.24.46, 3.4.24.47, 3.4.24.48, 3.4.24.49, 3.4.24.50, 3.4.24.51, 3.4.24.52, 3.4.24.53, 3.4.24.54, 3.4.24.6, 3.4.24.60, 3.4.24.61, 3.4.24.62, 3.4.24.63, 3.4.24.65, 3.4.24.66, 3.4.24.67, 3.4.24.69, 3.4.24.72, 3.4.24.73, 3.4.24.74, 3.4.24.78, 3.4.24.81, 3.4.24.83, 3.4.24.85, 3.4.25.1, 5.3.4.1 | MetaCyc_GHNO_1347_MONOMER or MetaCyc_GHNO_1970_MONOMER or MetaCyc_GHNO_1863_MONOMER or MetaCyc_GHNO_410_MONOMER or MetaCyc_GHNO_1067_MONOMER or MetaCyc_GHNO_1199_MONOMER or MetaCyc_GHNO_1816_MONOMER or MetaCyc_GHNO_423_MONOMER or MetaCyc_GHNO_998_MONOMER | -
MNXR61801_i | a cleaved type IV prepillin + a peptide ⇌ a type IV prepillin | intracellular | 3.4.23.43 | MetaCyc_GHNO_1341_MONOMER | -
MNXR61767_i | H2O + a 5-oxoprolyl-peptide ⇌ a peptide + 5-oxo-L-prolinate | intracellular | 3.4.19.3, 3.4.19.6 | MetaCyc_GHNO_500_MONOMER | -
MNXR61809_i | H2O + a O-sialoglycoprotein ⇌ a peptide | intracellular | 3.4.24.57 | MetaCyc_GHNO_1677_MONOMER or MetaCyc_GHNO_1675_MONOMER | -
MNXR61754_i | H2O + protein polypeptide chain ⇌ a peptide + dipeptide | intracellular | 3.4.14.11 | MetaCyc_GHNO_1661_MONOMER | -
MNXR61746_i | H2O + tripeptide ⇌ an L-amino acid + dipeptide | intracellular | 3.4.11.4 | MetaCyc_GHNO_688_MONOMER | -
MNXR36924_i | an L-amino acid + L-aspartate(1-) ⇌ a dipetide with aspartate at N-terminal + H2O | intracellular | 3.4.13.21 | MetaCyc_GHNO_618_MONOMER or MetaCyc_GHNO_870_MONOMER or MetaCyc_GHNO_1839_MONOMER | -
MNXR36926_i | L-proline + an L-amino acid ⇌ a dipeptide with proline at carboxy terminal + H2O | intracellular | 3.4.13.9 | MetaCyc_GHNO_506_MONOMER or MetaCyc_GHNO_1446_MONOMER or MetaCyc_GHNO_1611_MONOMER | -
MNXR61786_i | H2O + a peptide with a leader sequence ⇌ a leader sequence + a peptide | intracellular | 3.4.21.89 | MetaCyc_GHNO_1034_MONOMER or MetaCyc_GHNO_1650_MONOMER | -
MNXR61748_i | a peptide + L-glutamate ⇌ a L-glutamyl peptide + H2O | intracellular | 3.4.11.7 | MetaCyc_GHNO_195_MONOMER | -
MNXR61806_i | H2O + peptidoglycan ⇌ N-acetylmuramate + a peptide | intracellular | 3.4.24.32, 3.5.1.28 | MetaCyc_GHNO_111_MONOMER or MetaCyc_GHNO_577_MONOMER or MetaCyc_GHNO_739_MONOMER or MetaCyc_GHNO_740_MONOMER or MetaCyc_GHNO_1258_MONOMER or MetaCyc_GHNO_1403_MONOMER or MetaCyc_GHNO_1568_MONOMER | -
2'-Deoxyribonucleoside triphosphate:oxydized-thioredoxin 2'-oxidoreductase | thioredoxin + ribonucleoside triphosphate ⇌ thioredoxin disulfide + H2O + 2'-deoxyribonucleoside triphosphate | intracellular | 1.17.4.2 | MetaCyc_GHNO_974_MONOMER or MetaCyc_GHNO_1874_MONOMER | -
Deoxynucleoside triphosphate:DNA deoxynucleotidyltransferase | 2'-deoxyribonucleoside triphosphate + DNA ⇌ diphosphate(3-) + DNA | intracellular | 2.7.7.31, 2.7.7.49, 2.7.7.7 | MetaCyc_GHNO_612_MONOMER or MetaCyc_GHNO_2_MONOMER or MetaCyc_GHNO_68_MONOMER or MetaCyc_GHNO_255_MONOMER or MetaCyc_GHNO_413_MONOMER or MetaCyc_GHNO_1037_MONOMER or MetaCyc_GHNO_1146_MONOMER or MetaCyc_GHNO_1181_MONOMER or MetaCyc_GHNO_1215_MONOMER or MetaCyc_GHNO_1653_MONOMER or MetaCyc_GHNO_1667_MONOMER or MetaCyc_GHNO_1760_MONOMER or MetaCyc_GHNO_208_MONOMER | -
MNXR36914_i | DNA + 2,6-diamino-5-formamido-4-hydroxypyrimidine ⇌ a DNA containing ring-opened 7-methylguanine + H2O | intracellular | 3.2.2.23 | MetaCyc_GHNO_490_MONOMER | -
MNXR36846_i | DNA ⇌ DNA + a nucleoside monophosphate | intracellular | 3.1.11.2 | MetaCyc_GHNO_421_MONOMER or MetaCyc_GHNO_1777_MONOMER | -
5'-ribonucleotide phosphohydrolase | H2O + a nucleoside monophosphate ⇌ ribonucleoside + phosphate | intracellular | 3.1.3.31, 3.1.3.5 | MetaCyc_GHNO_752_MONOMER | -
MNXR61637_i | H2O + single-stranded DNA ⇌ a single-stranded oligodeoxyribonucleotide + a nucleoside monophosphate | intracellular | 3.1.11.6 | MetaCyc_GHNO_1312_MONOMER or MetaCyc_GHNO_1313_MONOMER | -
MNXR37944_i | a tRNA precursor with a 5' extension and a long 3' trailer ⇌ a tRNA precursor with a 5' extension + a nucleoside monophosphate | intracellular | 3.1.13.1 | MetaCyc_GHNO_497_MONOMER | -
MNXR37999_i | ribonucleoside diphosphate + a tRNA precursor with a 5' extension ⇌ a tRNA precursor with a 5' extension and a short 3' extension + phosphate | intracellular | 2.7.7.56 | - | -
MNXR37998_i | a tRNA precursor with a 5' extension and a long 3' trailer ⇌ a tRNA precursor with a 5' extension and a short 3' extension + a nucleoside monophosphate | intracellular | 3.1.13.1 | MetaCyc_GHNO_497_MONOMER | -